Amino sugar and nucleotide sugar metabolism in Rothia dentocariosa
Subsystem of 2047.689 (emmamglass/Bacterial_Pathogens_GENRE_Database), a genome-scale metabolic model of Rothia dentocariosa. It holds 13 reactions and 10 genes.
The model file names no subsystems; reactions are grouped by the subsystem or pathway that their identifiers have in BiGG, VMH, KEGG or MetaCyc, so a group may be only a fragment of its pathway.
The model names genes by KEGG entries, such as roc:HF520_08005. These are probably homologs, not this organism's own genes.

1. [1,4-(N-Acetyl-beta-D-glucosaminyl)]n glycanohydrolase (rxn06152_c), EC 3.2.1.14
   H2O ⇌ N-Acetyl-D-glucosaminide  (cytosol)
   Genes: roc:HF520_08005

2. [1,4-(N-Acetyl-beta-D-glucosaminyl)]n glycanohydrolase (rxn15160_c), EC 3.2.1.14
   H2O → N-Acetyl-beta-D-glucosamine  (cytosol)
   Genes: roc:HF520_08005

3. Phosphoenolpyruvate:N-Acetyl-D-Mannosamine-6-Phosphate C-(1-Carboxyvinyl)Transferase (Phosphate-Hydrolysing, 2-Carboxy-2-Oxoethyl-Forming) (rxn03064_c), EC 2.5.1.56, 2.5.1.57
   N-Acetylmannosamine 6-phosphate + H2O + Phosphoenolpyruvate → N-Acetylneuraminate 9-phosphate + Phosphate  (cytosol)
   Genes: dfl:DFE_1272

4. CTP:pseudaminate cytidylyltransferase (rxn16684_c), EC 2.7.7.81
   5,7-Bis(acetylamino)-3,5,7,9-tetradeoxy-L-glycero-alpha-L-manno-2-nonulopyranosonic acid + CTP → CMP-5,7-diacetamido-3,5,7,9-tetradeoxy-L-glycero-alpha-L-manno-non-2-ulopyranosonate + PPi + H+  (cytosol)
   Genes: raj:RA11412_1108

5. UDP-N-acetylmuramate:NADP+ oxidoreductase (rxn02285_c), EC 1.1.1.158, 1.3.1.98
   NADP + UDP-MurNAc ⇌ UDP-N-acetylglucosamine enolpyruvate + NADPH + H+  (cytosol)
   Genes: rdn:HMPREF0733_10383

6. UDP-N-acetylmuramate:NADP+ oxidoreductase (rxn02284_c), EC 1.1.1.158, 1.3.1.98
   UDP-MurNAc + NAD ⇌ NADH + H+ + UDP-N-acetylglucosamine enolpyruvate  (cytosol)
   Genes: rdn:HMPREF0733_10383

7. Phosphoglucosamine Mutase (rxn32450_c), EC 5.4.2.10
   D-Glucosamine phosphate ⇌ D-Glucosamine1-phosphate  (cytosol)
   Genes: rdn:HMPREF0733_10268

8. Glucosamine-1-Phosphate N-Acetyltransferase (rxn30020_c), EC 2.3.1.157
   Acetyl-CoA + D-Glucosamine1-phosphate → CoA + H+ + N-Acetyl-D-glucosamine1-phosphate  (cytosol)
   Genes: rdn:HMPREF0733_11413

9. Udp-N-Acetylglucosamine Diphosphorylase (rxn30068_c), EC 2.7.7.23
   N-Acetyl-D-glucosamine1-phosphate + UTP ⇌ PPi + UDP-N-acetylglucosamine  (cytosol)
   Genes: rdn:HMPREF0733_11413

10. Udp-N-Acetylglucosamine Hydro-Lyase (Inverting; Udp-2-Acetamido-2,6-Dideoxy-Beta-L-Arabino-Hexos-4-Ulose-Forming) (rxn16543_c), EC 4.2.1.115
   UDP-N-acetylglucosamine → UDP-2-acetamido-2,6-dideoxy-beta-L-arabino-4-hexulose + H2O  (cytosol)
   Genes: mib:UY43_C0001G0711

11. Phosphoenolpyruvate:Udp-N-Acetyl-D-Glucosamine 1-Carboxyvinyl-Transferase (rxn00461_c), EC 2.5.1.7
   UDP-N-acetylglucosamine + Phosphoenolpyruvate → UDP-N-acetylglucosamine enolpyruvate + Phosphate  (cytosol)
   Genes: rdn:HMPREF0733_12144

12. Udp-4-Deoxy-4-Formamido-L-Arabinose:Undecaprenyl-Phosphate 4-Deoxy-4-Formamido-L-Arabinosyltransferase (rxn07476_c), EC 2.4.2.-, 2.7.8.30
   UDP-L-Ara4FN + H+ + Undecaprenylphosphate ⇌ Undecaprenyl phosphate alpha-L-Ara4FN + UDP  (cytosol)
   Genes: ahd:AI20_14305

13. Protein-N(pai)-phosphohistidine:sugar N(pai)-phosphotransferase (rxn15746_c), EC 2.7.1.69
   N-Acetylmuramate + Protein N-pros-phosphohistidine ⇌ 2-acetamido-3-O-[(1R)-1-carboxylatoethyl]-2-deoxy-6-O-phosphonato-beta-D-glucopyranose + Protein histidine  (cytosol)
   Genes: rdn:HMPREF0733_10792